Path2Models BMID000000142594: Pyrimidine metabolism
Organism: Pseudomonas aeruginosa B136-33
46 reactions and 43 genes.
The model assigns no subsystems; reactions are grouped by the KEGG pathway of their KEGG reaction, so a group may be only a fragment of its pathway. Arrows are two-way because the pipeline did not curate directions.

- UDP + ADP ⇌ ATP + UMP(2-) in the intracellular. ATP:UMP phosphotransferase (EC 2.7.4.14, 2.7.4.22, 2.7.4.25, 2.7.4.4), encoded by G655_06525 or G655_09030.
- uracil + 5-phosphoribosyl diphosphate ⇌ diphosphate(3-) + UMP(2-) in the intracellular. UMP:diphosphate phospho-alpha-D-ribosyltransferase (EC 2.4.2.9), encoded by G655_02055 or G655_24510.
- orotate + 5-phosphoribosyl diphosphate ⇌ diphosphate(3-) + orotidine 5'-phosphate(3-) in the intracellular. Orotidine-5'-phosphate:diphosphate phospho-alpha-D-ribosyl-transferase (EC 2.4.2.10), encoded by G655_28055.
- H(+) + orotidine 5'-phosphate(3-) ⇌ CO(2) + UMP(2-) in the intracellular. orotidine-5'-phosphate carboxy-lyase (UMP-forming) (EC 4.1.1.23), encoded by G655_10425.
- H2O + UMP(2-) ⇌ uridine + phosphate in the intracellular. Uridine 5'-monophosphate phosphohydrolase (EC 3.1.3.1, 3.1.3.2, 3.1.3.25, 3.1.3.31, 3.1.3.5, 3.1.4.16), encoded by G655_06670.
- H2O + UDP-D-glucose(2-) ⇌ 2 H(+) + UMP(2-) + alpha-D-glucose 1-phosphate(2-) in the intracellular. UDP-glucose glucophosphohydrolase (EC 3.6.1.45, 3.6.1.8, 3.6.1.9), encoded by G655_20680.
- H(+) + diphosphate(3-) + UMP(2-) ⇌ UTP (3-) + H2O in the intracellular. Uridine triphosphate pyrophosphohydrolase (EC 3.1.3.31, 3.1.4.1, 3.6.1.19, 3.6.1.23, 3.6.1.8, 3.6.1.9), encoded by G655_20680 or G655_01970.
- diphosphate(3-) + A 3'-phosphopolynucleotide ⇌ UTP (3-) + A 3'-phosphopolynucleotide in the intracellular. UTP:RNA uridylyltransferase (EC 2.7.7.48, 2.7.7.52, 2.7.7.6), encoded by G655_03355 or G655_03360 or G655_03515 or G655_28085.
- UDP + A 3'-phosphopolynucleotide ⇌ A 3'-phosphopolynucleotide + phosphate in the intracellular. polyribonucleotide:phosphate uridylyltransferase (EC 2.7.7.8), encoded by G655_24980.
- A 3'-phosphopolynucleotide + CTP(3-) ⇌ diphosphate(3-) + A 3'-phosphopolynucleotide in the intracellular. CTP:RNA cytidylyltransferase (DNA-directed) (EC 2.7.7.48, 2.7.7.6), encoded by G655_03355 or G655_03360 or G655_03515 or G655_28085.
- CDP + A 3'-phosphopolynucleotide ⇌ A 3'-phosphopolynucleotide + phosphate in the intracellular. polyribonucleotide:phosphate cytidylyltransferase (EC 2.7.7.8), encoded by G655_24980.
- diphosphate(3-) + DNA ⇌ dCTP(3-) + DNA in the intracellular. Deoxycytidine triphosphate:DNA deoxynucleotidyltransferase (DNA-directed) (EC 2.7.7.7), encoded by G655_00010 or G655_04730 or G655_05545 or G655_06595 or G655_08640 or G655_09985 or G655_16075 or G655_17560 or G655_28875.
- thioredoxin + CTP(3-) ⇌ thioredoxin disulfide + H2O + dCTP(3-) in the intracellular. 2'-Deoxyuridine 5'-triphosphate:oxydized-thioredoxin 2'-oxidoreductase (EC 1.17.4.2), encoded by G655_15505.
- H(+) + ATP + dCDP ⇌ dCTP(3-) + ADP in the intracellular. ATP:dCDP phosphotransferase (EC 2.7.4.6), encoded by G655_05670.
- H(+) + H2O + dCTP(3-) ⇌ NH4(+) + dUTP(3-) in the intracellular. dCTP aminohydrolase (EC 3.5.4.13, 3.5.4.14), encoded by G655_07315.
- thioredoxin disulfide + H2O + dUTP(3-) ⇌ UTP (3-) + thioredoxin in the intracellular. 2'-Deoxyuridine 5'-triphosphate:oxydized-thioredoxin 2'-oxidoreductase (EC 1.17.4.2), encoded by G655_15505.
- thioredoxin + UDP ⇌ thioredoxin disulfide + H2O + dUDP in the intracellular. 2'-Deoxyuridine 5'-diphosphate:oxidized-thioredoxin 2'-oxidoreductase (EC 1.17.4.1), encoded by G655_19470 or G655_19475 or G655_28895.
- H(+) + ATP + dUDP ⇌ dUTP(3-) + ADP in the intracellular. ATP:dUDP phosphotransferase (EC 2.7.4.6), encoded by G655_05670.
- H2O + dUTP(3-) ⇌ H(+) + diphosphate(3-) + dUMP in the intracellular. dUTP nucleotidohydrolase (EC 3.6.1.19, 3.6.1.23), encoded by G655_28005 or G655_01970.
- dUDP + ADP ⇌ dUMP + ATP in the intracellular. ATP:dUMP phosphotransferase (EC 2.7.4.14, 2.7.4.22, 2.7.4.25, 2.7.4.4, 2.7.4.9, 2.7.4.-), encoded by G655_09980.
- (6R)-5,10-methylenetetrahydrofolate + dUMP ⇌ dTMP + dihydrofolate(2-) in the intracellular. 5,10-Methylenetetrahydrofolate:dUMP C-methyltransferase (EC 2.1.1.45), encoded by G655_01735.
- dTDP + ADP ⇌ dTMP + ATP in the intracellular. ATP:dTMP phosphotransferase (EC 2.7.4.12, 2.7.4.9), encoded by G655_09980.
- H2O + dTMP ⇌ thymidine + phosphate in the intracellular. Thymidylate 5'-phosphohydrolase (EC 3.1.3.35, 3.1.3.5), encoded by G655_06670.
- diphosphate(3-) + DNA ⇌ dTTP(3-) + DNA in the intracellular. deoxythymidine triphosphate:DNA deoxynucleotidyltransferase (DNA-directed) (EC 2.7.7.7), encoded by G655_00010 or G655_04730 or G655_05545 or G655_06595 or G655_08640 or G655_09985 or G655_16075 or G655_17560 or G655_28875.
- H(+) + dTDP + ATP ⇌ dTTP(3-) + ADP in the intracellular. ATP:dTDP phosphotransferase (EC 2.7.4.6), encoded by G655_05670.
- H2O + CTP(3-) ⇌ H(+) + diphosphate(3-) + CMP in the intracellular. CTP diphosphohydrolase (diphosphate-forming) (EC 3.6.1.-, 3.6.1.19, 3.6.1.8), encoded by G655_20680.
- H(+) + thioredoxin disulfide + NADPH ⇌ thioredoxin + NADP(+) in the intracellular. NADPH:oxidized-thioredoxin oxidoreductase (EC 1.6.4.5, 1.8.1.9), encoded by G655_11920 or G655_21110.
- thioredoxin + CDP ⇌ thioredoxin disulfide + H2O + dCDP in the intracellular. 2'-Deoxycytidine diphosphate:oxidized-thioredoxin 2'-oxidoreductase (EC 1.17.4.1), encoded by G655_19470 or G655_19475 or G655_28895.
- dCDP + ADP ⇌ dCMP(2-) + ATP in the intracellular. ATP:dCMP phosphotransferase (EC 2.7.4.14, 2.7.4.25, 2.7.4.-), encoded by G655_09030.
- H2O + dCMP(2-) ⇌ 2'-deoxycytidine + phosphate in the intracellular. 2'-Deoxycytidine 5'-monophosphate phosphohydrolase (EC 3.1.3.-, 3.1.3.5), encoded by G655_06670.
- H2O + dCDP ⇌ H(+) + dCMP(2-) + phosphate in the intracellular. dCDP nucleotidohydrolase (EC 3.6.1.12, 3.6.1.15, 3.6.1.19, 3.6.1.6, 3.6.1.9), encoded by G655_09030.
- H(+) + UDP + ATP ⇌ UTP (3-) + ADP in the intracellular. ATP:UDP phosphotransferase (EC 2.7.4.6), encoded by G655_05670.
- H(+) + H2O + CTP(3-) ⇌ UTP (3-) + NH4(+) in the intracellular. CTP aminohydrolase (EC 3.5.4.13), encoded by G655_07315.
- 2 H(+) + CTP(3-) + ADP + phosphate ⇌ UTP (3-) + NH4(+) + ATP in the intracellular. UTP:ammonia ligase (ADP-forming) (EC 6.3.4.2), encoded by G655_06610.
- 2 H(+) + CTP(3-) + ADP + L-glutamate + phosphate ⇌ UTP (3-) + H2O + ATP + L-glutamine zwitterion in the intracellular. UTP:L-glutamine amido-ligase (ADP-forming) (EC 6.3.4.2), encoded by G655_06610.
- H2O + 2 ATP + L-glutamine zwitterion + bicarbonate ⇌ 2 H(+) + carbamoyl phosphate(2-) + 2 ADP + L-glutamate + phosphate in the intracellular. hydrogen-carbonate:L-glutamine amido-ligase (ADP-forming, carbamate-phosphorylating) (EC 6.3.5.5), encoded by G655_25060 or G655_25070.
- H(+) + N-carbamoyl-L-aspartate(2-) + phosphate ⇌ carbamoyl phosphate(2-) + L-aspartate(1-) in the intracellular. carbamoyl-phosphate:L-aspartate carbamoyltransferase (EC 2.1.3.2), encoded by G655_02050.
- orotate + succinate(2-) ⇌ (S)-dihydroorotate + fumarate(2-) in the intracellular. (S)-dihydroorotate:fumarate oxidoreductase (EC 1.3.98.1), encoded by G655_09535.
- H2O + (S)-dihydroorotate ⇌ H(+) + N-carbamoyl-L-aspartate(2-) in the intracellular. (S)-dihydroorotate amidohydrolase (EC 3.5.2.3), encoded by G655_02045 or G655_07165 or G655_29120.
- orotate + a quinol ⇌ a quinone + (S)-dihydroorotate in the intracellular. (S)-dihydroorotate:quinone oxidoreductase (EC 1.3.5.2), encoded by G655_09535.
- H(+) + NADH(2-) + orotate ⇌ (S)-dihydroorotate + NAD(+) in the intracellular. (S)-dihydroorotate:NAD+ oxidoreductase (EC 1.3.1.14, 1.3.3.2, 1.3.99.11), encoded by G655_09535.
- H2O + 5,6-dihydrouracil ⇌ H(+) + N-carbamoyl-beta-alaninate in the intracellular. 5,6-Dihydrouracil amidohydrolase (EC 3.5.2.2), encoded by G655_02245.
- H(+) + CDP + ATP ⇌ CTP(3-) + ADP in the intracellular. ATP:CDP phosphotransferase (EC 2.7.4.3, 2.7.4.6), encoded by G655_05670.
- CDP + ADP ⇌ ATP + CMP in the intracellular. ATP:CMP phosphotransferase (EC 2.7.4.14, 2.7.4.25, 2.7.4.3), encoded by G655_09030.
- H2O + CMP ⇌ cytidine + phosphate in the intracellular. Cytidine-5'-monophosphate phosphohydrolase (EC 3.1.3.1, 3.1.3.2, 3.1.3.5), encoded by G655_06670.
- H2O + 5,6-dihydrothymine ⇌ H(+) + 3-ureido-isobutyrate in the intracellular. 5,6-Dihydrothymine amidohydrolase (EC 3.5.2.2), encoded by G655_02245.

Genes: G655_19470, G655_19475, G655_28895, G655_06525, G655_09030, G655_25060, G655_25070, G655_02050, G655_02045, G655_07165, G655_29120, G655_09535, G655_28055, G655_24980, G655_03355, G655_03360, G655_03515, G655_28085, G655_05670, G655_07315, G655_06610, G655_02055, G655_24510, G655_06670, G655_02245, G655_11920, G655_21110, G655_15505, G655_00010, G655_04730, G655_05545, G655_06595, G655_08640, G655_09985, G655_16075, G655_17560, G655_28875, G655_28005, G655_01970, G655_09980, G655_01735, G655_10425, G655_20680